One subsystem of E. coli iJR904 (bioasp/meneco-pp), a genome-scale metabolic model of an organism or community that the file does not name: 7 reactions.
The model file names no subsystems; reactions are grouped by the subsystem or pathway that their identifiers have in BiGG, VMH, KEGG or MetaCyc, so a group may be only a fragment of its pathway.

reaction | equation | compartment | EC | gene rule | PMID
Isocitrate lyase | Isocitrate → Succinate + Glyoxylate | cytosol | 4.1.3.1 | - | -
Malate synthase | Acetyl-CoA + Glyoxylate + H2O → H+ + mal-L + CoA | cytosol | 2.3.3.9 | - | -
Malic enzyme (NAD) | mal-L + NAD+ → Pyruvate + CO2 + NADH | cytosol | 1.1.1.38, 1.1.1.39 | - | -
Malic enzyme (NADP) | mal-L + NADP+ → Pyruvate + CO2 + NADPH | cytosol | 1.1.1.40 | - | -
Inorganic diphosphatase | H2O + Diphosphate → H+ + 2 Phosphate | cytosol | 3.6.1.1 | - | -
Inorganic triphosphatase | H2O + Inorganic triphosphate → H+ + Diphosphate + Phosphate | cytosol | 3.6.1.25 | - | -
Phosphoenolpyruvate carboxylase | CO2 + H2O + Phosphoenolpyruvate → H+ + Phosphate + Oxaloacetate | cytosol | 4.1.1.31 | - | -

Subsystem: Anaplerotic Reactions